# Cardiolipin Biosynthesis CL(18:1(9Z)/18:2(9Z,12Z)/22:5(4Z,7Z,10Z,13Z,16Z)/14:0) (SMP0214914)

Organism: Homo sapiens
Category: Metabolite Pathway / Metabolic

## Reactions among these elements
1. Dihydroxyacetone phosphate + NADH => Glycerol 3-phosphate + NAD; catalyst: Glycerol-3-phosphate dehydrogenase [NAD(+)], cytoplasmic (GPD1)
2. Oleoyl-CoA + Glycerol 3-phosphate => Coenzyme A + LysoPA(18:1(9Z)/0:0); catalyst: Glycerol-3-phosphate acyltransferase (GPAM), glycerol-3-phosphate acyltransferase
3. LysoPA(18:1(9Z)/0:0) + Linoleoyl-CoA => PA(18:1(9Z)/18:2(9Z,12Z)) + Coenzyme A; catalyst: 1-Acyl-sn-glycerol-3-phosphate acyltransferase epsilon (AGPAT5)
4. Cytidine triphosphate + PA(18:1(9Z)/18:2(9Z,12Z)) => Pyrophosphate + CDP-DG(18:1(9Z)/18:2(9Z,12Z)); catalyst: Phosphatidate cytidylyltransferase 2 (CDS2)
5. CDP-DG(18:1(9Z)/18:2(9Z,12Z)) + Glycerol 3-phosphate => PGP(18:1(9Z)/18:2(9Z,12Z)) + Cytidine monophosphate; catalyst: CDP-diacylglycerol--glycerol-3-phosphate 3-phosphatidyltransferase, mitochondrial (PGS1)

## Proteins
Glycerol-3-phosphate dehydrogenase [NAD(+)], cytoplasmic (GPD1, P21695); 1-Acyl-sn-glycerol-3-phosphate acyltransferase epsilon (AGPAT5, Q9NUQ2); Phosphatidate cytidylyltransferase 2 (CDS2, O95674); CDP-diacylglycerol--glycerol-3-phosphate 3-phosphatidyltransferase, mitochondrial (PGS1, Q32NB8); Phosphatidylglycerophosphatase and protein-tyrosine phosphatase 1 (PTPMT1, Q8WUK0); Cardiolipin synthase (CRLS1, Q9UJA2); Glycerol-3-phosphate acyltransferase

## Genes in the diagram
GPAM

## Metabolites
CDP-DG(18:1(9Z)/18:2(9Z,12Z)); Coenzyme A; Cytidine monophosphate; Cytidine triphosphate; Dihydroxyacetone phosphate; Glycerol 3-phosphate; Hydrogen Ion; Linoleoyl-CoA; LysoPA(18:1(9Z)/0:0); NAD; NADH; Oleoyl-CoA; PA(18:1(9Z)/18:2(9Z,12Z)); PG(16:0/16:0); PGP(18:1(9Z)/18:2(9Z,12Z)); Phosphate; Pyrophosphate; Water

## Description
Cardiolipin (CL) is an important component of the inner mitochondrial membrane where it constitutes about 20% of the total lipid composition. It is essential for the optimal function of numerous enzymes that are involved in mitochondrial energy metabolism (Wikipedia). Cardiolipin biosynthesis occurs mainly in the mitochondria, but there also exists an alternative synthesis route for CDP-diacylglycerol that takes place in the endoplasmic reticulum. This second route may supplement this pathway. All membrane-localized enzymes are coloured dark green in the image. First, dihydroxyacetone phosphate (or glycerone phosphate) from glycolysis is used by the cytosolic enzyme glycerol-3-phosphate dehydrogenase [NAD(+)] to synthesize sn-glycerol 3-phosphate. Second, the mitochondrial outer membrane enzyme glycerol-3-phosphate acyltransferase esterifies an acyl-group to the sn-1 position of sn-glycerol 3-phosphate to form 1-acyl-sn-glycerol 3-phosphate (lysophosphatidic acid or LPA). Third, the enzyme 1-acyl-sn-glycerol-3-phosphate acyltransferase converts LPA into phosphatidic acid (PA or 1,2-diacyl-sn-glycerol 3-phosphate) by esterifying an acyl-group to the sn-2 position of the glycerol backbone. PA is then transferred to the inner mitochondrial membrane to continue cardiolipin synthesis. Fourth, magnesium-dependent phosphatidate cytidylyltransferase catalyzes the conversion of PA into CDP-diacylglycerol. Fifth, CDP-diacylglycerol--glycerol-3-phosphate 3-phosphatidyltransferase synthesizes phosphatidylglycerophosphate (PGP). Sixth, phosphatidylglycerophosphatase and protein-tyrosine phosphatase dephosphorylates PGP to form phosphatidylglycerol (PG). Last, cardiolipin synthase catalyzes the synthesis of cardiolipin by transferring a phosphatidyl group from a second CDP-diacylglycerol to PG. It requires a divalent metal cation cofactor.

## References
PMID 16678169, PMID 21173190, PMID 22409430, PMID 16460752, PMID 24549054, PMID 7772607, PMID 14702039, PMID 17974005